One subsystem of EMBL GEMs Achromobacter xylosoxidans NCTC10807, a genome-scale metabolic model of Achromobacter xylosoxidans NCTC10807: 3 reactions and 9 genes.
The model file names no subsystems; reactions are grouped by the subsystem or pathway that their identifiers have in BiGG, VMH, KEGG or MetaCyc, so a group may be only a fragment of its pathway.

1. Acyl-CoA dehydrogenase (butanoyl-CoA), EC 1.3.99.2
   Crotonoyl-CoA + H+ + NADH => Butanoyl-CoA + NAD+  (cytosol)
   Genes: I6I48_RS06390 [WP_006386797_1] or WP_006387300.1 or WP_024067508.1 or I6I48_RS18650 [WP_024068658_1]

2. Acyl-CoA dehydrogenase (hexanoyl-CoA), EC 1.3.1.44
   H+ + Trans-Hex-2-enoyl-CoA + NADH => Hexanoyl-CoA (n-C6:0CoA) + NAD+  (cytosol)
   Genes: I6I48_RS06390 [WP_006386797_1] or WP_006387300.1 or WP_006387728.1 or I6I48_RS18650 [WP_024068658_1]

3. Fatty acid  CoA ligase  tetradecanoate
   ATP + CoA + Tetradecanoate (n-C14:0) => AMP + Diphosphate + Tetradecanoyl-CoA (n-C14:0CoA)  (cytosol)
   Genes: WP_006385517.1 or I6I48_RS26060 [WP_024069647_1] or WP_024069986.1 or WP_054443954.1

Subsystem: Fatty Acid Degradation